One subsystem of AGORA2 Escherichia coli KTE195, a genome-scale metabolic model of Escherichia coli KTE195, version 2.01: 20 reactions and 13 genes.

- adenosyl-cobyric acid + 1-Aminopropan-2-ol + ATP -> Adenosyl cobinamide + ADP + proton + hydrogenphosphate in the cytosol. adenosylcobinamide-phosphate synthase (EC 6.3.1.10), encoded by 1181741.3.1379.peg.
- Adenosyl cobinamide + ATP -> Adenosyl cobinamide phosphate + ADP + proton in the cytosol. Adenosyl cobinamide kinase (EC 2.7.1.156), encoded by A151_RS09930 or (WP_000951868.1 or A151_RS19730).
- Adenosyl cobinamide phosphate + GTP + proton -> Adenosine-GDP-cobinamide + Diphosphate in the cytosol. Adenosyl cobinamide phosphate guanyltransferase (EC 2.7.1.156), encoded by 1181741.3.2303_35.peg.
- Adenosine-GDP-cobinamide + N1-(alpha-D-ribosyl)-5,6-dimethylbenzimidazole -> Adenosylcobalamin + GMP + proton in the cytosol. Adenosylcobalamin 5-phosphate synthase (EC 3.1.3.73), encoded by 1181741.3.2302_37.peg.
- ATP + Cob(I)alamin + proton <-> Adenosylcobalamin + triphosphate(5-) in the cytosol. cob(I)alamin adenosyltransferase (EC 2.5.1.17), no gene assigned.
- ATP + Cobinamide + proton <-> Adenosyl cobinamide + triphosphate(5-) in the cytosol. Cobinamide adenyltransferase (EC 2.5.1.17), encoded by A151_RS13195.
- Adenosyl cobinamide + GTP -> Adenosyl cobinamide phosphate + GDP + proton in the cytosol. Adenosyl cobinamide kinase (GTP) (EC 2.7.1.156), encoded by A151_RS09930 or (A151_RS19730 or WP_000951868.1).
- adenosyl-cobyric acid + D-1-Aminopropan-2-ol O-phosphate + ATP -> Adenosyl cobinamide phosphate + ADP + proton + hydrogenphosphate in the cytosol. adenosylcobinamide-phosphate synthase (EC 6.3.1.10), encoded by 1181741.3.1379.peg.
- S-Adenosyl-L-methionine + cobalt-precorrin 4 -> S-Adenosyl-L-homocysteine + cobalt-precorrin 5 + proton in the cytosol. precorrin-4 C11-methyltransferase (EC 2.1.1.133), no gene assigned.
- S-Adenosyl-L-methionine + Precorrin 1 <-> S-Adenosyl-L-homocysteine + dihydrosirohydrochlorin in the cytosol. S adenosyl L methionine precorrin 1 C methyltransferase, encoded by A151_RS01775.
- S-Adenosyl-L-methionine + Uroporphyrinogen III <-> S-Adenosyl-L-homocysteine + proton + Precorrin 1 in the cytosol. S adenosyl L methionine uroporphyrinogen III C methyltransferase, encoded by A151_RS01775.
- dihydrosirohydrochlorin + Nicotinamide adenine dinucleotide -> proton + Nicotinamide adenine dinucleotide - reduced + sirohydrochlorin in the cytosol. sirohydrochlorin dehydrogenase (NAD) (EC 1.3.1.76, 2.1.1.107), encoded by 1181741.3.4072_1_2.peg or 1181741.3.4072_1_2.peg.
- Fe2+ + sirohydrochlorin -> 3 proton + Siroheme in the cytosol. sirohydrochlorin ferrochelatase (EC 2.1.1.107, 1.3.1.76, 4.99.1.4), encoded by A151_RS01775.
- S-Adenosyl-L-methionine + cobalt-precorrin 5 + Water -> Acetaldehyde + S-Adenosyl-L-homocysteine + cobalt-precorrin 6 + proton in the cytosol. precorrin-5 C1-methyltransferase (EC 2.1.1.-), no gene assigned.
- 2 S-Adenosyl-L-methionine + Coproporphyrinogen III -> 2 Carbon dioxide + 2 5-Deoxyadenosine + 2 L-methionine + Protoporphyrinogen IX in the cytosol. Oxygen Independent coproporphyrinogen-III oxidase (EC 1.3.99.22), encoded by A151_RS23325.
- 3 Fumarate + Protoporphyrinogen IX -> Protoporphyrin + 3 Succinate in the cytosol. protoporphyrinogen oxidase (anaerobic) (EC 1.3.3.4), encoded by A151_RS23390.
- 2 Cob(II)yrinate a,c diamide + Nicotinamide adenine dinucleotide - reduced -> 2 Cob(I)yrinate a,c diamide + proton + Nicotinamide adenine dinucleotide in the cytosol. cob(II)yrinic acid a,c-diamide reductase (EC 1.16.8.1), no gene assigned.
- ATP + Cob(I)yrinate a,c diamide + proton -> Adenosyl cobyrinate diamide + triphosphate(5-) in the cytosol. cob(I)yrinic acid a,c-diamide adenosyltransferase (EC 2.5.1.17), encoded by 1181741.3.1598_31.peg.
- ATP + L-threonine -> ADP + proton + L-Threonine O-3-phosphate in the cytosol. L threonine kinase (EC 2.7.1.177), no gene assigned.
- N1-(5-Phospho-alpha-D-ribosyl)-5,6-dimethylbenzimidazole + Water -> hydrogenphosphate + N1-(alpha-D-ribosyl)-5,6-dimethylbenzimidazole in the cytosol. alpha-ribazole 5-phosphate phosphatase (EC 3.1.3.-), encoded by A151_RS17145.

Subsystem: Vitamin B12 metabolism